59505.5 (emmamglass/ProbioticsAndWomensHealth): Reactions with no subsystem
Organism: Actinotignum schaalii
87 reactions and 63 genes.
Gene identifiers with a prefix, such as slac:SKTS_23530, appear to be sequence matches in KEGG and can belong to other species.

1. Pled (rxn26310_c), EC 2.7.7.65
   2 GTP <-> cdiGMP + 2 PPi + 2 H+  (cytosol)
   Genes: slac:SKTS_23530 or awa:AA650_14330 or pcay:FRD00_28285 or bsed:DN745_08300 or bmx:BMS_2753 or dma:DMR_39180 or cbot:ATE48_17810 or mbu:Mbur_1899 or pht:BLM14_10260 or din:Selin_2550

2. ATP:adenylylsulfate 3'-phosphotransferase (rxn03372_c), EC 2.7.1.25
   Adenylylselenate + ATP <-> 3'-Phosphoadenylylselenate + ADP + H+  (cytosol)
   Genes: alus:STSP2_00020 or brad:BF49_4252 or nmv:NITMOv2_0338 or pcay:FRD00_13355 or abq:ABAZ39_06030

3. 2-Methyl-3-oxopropanoate:NAD+ oxidoreductase (CoA-propanoylating) (rxn00671_c), EC 1.2.1.27
   3-Oxo-2-methylpropanoate + NAD + CoA <-> Propionyl-CoA + NADH + CO2  (cytosol)
   Genes: asg:FB03_01115

4. Fructokinase (rxn33497_c), EC 2.7.1.1, 2.7.1.4
   ATP + D-Fructose <-> ADP + H+ + D-fructose-6-phosphate  (cytosol)
   Genes: asg:FB03_04480 or asg:FB03_00725 or asg:FB03_08705

5. Cyanoglycoside glucohydrolase (rxn32425_c), EC 3.2.1.21
   Cyanoglycoside + H2O <-> Cyanohydrin + D-Glucose  (cytosol)
   Genes: now:GBF35_11770 or psei:GCE65_08370 or noa:BKM31_32915

6. Alpha-Amylase, Amy3, Putative / 1,4-Alpha-D-Glucan Glucanohydrolase, Putative (rxn31228_c), EC 3.2.1.1
   Starch <-> Dextrin  (cytosol)
   Genes: asg:FB03_08570

7. Melibiose Galactohydrolase (Glc-A) (rxn34775_c)
   H2O + Melibiose <-> Galactose + ALPHA-D-GLUCOSE  (cytosol)
   Genes: gma:AciX8_2697 or arca:HC352_02695

8. 2-Acylglycerol Acylhydrolase (rxn00984_c), EC 3.1.1.23
   2-Glyceride + H2O <-> Carboxylic acid + H+ + Glycerol  (cytosol)
   Genes: xbc:ELE36_18650

9. Monocarboxylic acid amide amidohydrolase (rxn06522_c), EC 3.5.1.4
   Monocarboxylic acid amide + H2O <-> NH3 + Carboxylic acid  (cytosol)
   Genes: lagg:B0E33_10030 or asg:FB03_07940 or vei:Veis_0353

10. cardiolipin synthase (periplasmic, n-C18:0) (rxn08231_c)
   2 Phosphatidylglycerol dioctadecanoyl <-> Glycerol + cardiolipin tetraoctadecanoyl  (cytosol)

11. cardiolipin hydrolase (periplasm, n-C18:0) (rxn08224_c)
   cardiolipin tetraoctadecanoyl + H2O <-> 1,2-dioctadecanoyl-sn-glycerol 3-phosphate + Phosphatidylglycerol dioctadecanoyl  (cytosol)

12. stearoyl-1-acylglycerol-3-phosphate O-acyltransferase (rxn10213_c), EC 2.3.1.51
   H+ + strcoa + 1-octadecanoyl-sn-glycerol 3-phosphate <-> CoA + 1,2-dioctadecanoyl-sn-glycerol 3-phosphate  (cytosol)

13. Lipid composition (lipid_rxn)
   0.005 Phosphatidylglycerophosphate ditetradecanoyl + 0.005 Phosphatidylglycerophosphate dihexadecanoyl + 0.005 Phosphatidylglycerol dioctadecanoyl + 0.005 Diglucosyl-1,2 dipalmitoylglycerol + 0.005 Diglucosyl-1,2 dimyristoylglycerol + 0.005 Monoglucosyl-1,2 dipalmitoylglycerol + 0.005 Monoglucosyl-1,2 dimyristoylglycerol -> Lipid  (cytosol)

14. Biomass Reaction (biomass_GmPos)
   0.4 Protein biosynthesis + 0.15 RNA transcription + 0.05 DNA replication + 0.05 Lipid + 0.2 Cell Wall polymer + 0.2 Cofactor Pool + 20 H2O + 20 ATP -> Biomass + 20 ADP + 20 Phosphate  (cytosol)

15. Dolichyl-phosphate-D-mannose:protein O-D-mannosyltransferase (rxn11590_c), EC 2.4.1.109
   Protein serine + Dolichyl phosphate D-mannose <-> Dolichyl phosphate + O-D-Mannosylprotein + H+  (cytosol)
   Genes: asg:FB03_04695

16. ATP:N-acetyl-D-glucosamine 1-phosphotransferase (rxn15882_c), EC 2.7.1.162
   N-Acetyl-beta-D-glucosamine + ATP <-> 2-acetamido-2-deoxy-1-O-phosphonato-alpha-D-glucopyranose + ADP + H+  (cytosol)
   Genes: mro:MROS_1678 or pacd:EGX94_02510

17. 6-Phospho-Beta-D-Glucosyl-(1->4)-D-Glucose 6-Phosphoglucohydrolase (rxn15078_c), EC 3.2.1.86
   cellobiose 6-phoshate + H2O <-> beta-D-Glucose + beta-D-Glucose 6-phosphate  (cytosol)
   Genes: asg:FB03_06380

18. Dihydrolipoamide Dehydrogenase (rxn38078_c), EC 1.8.1.4
   Dihydrolipoamide + NAD <-> Lipoamide + NADH + H+  (cytosol)
   Genes: asg:FB03_01315

19. PYRUVATEDECARB-RXN (rxn38276_c), EC 1.2.4.1
   Pyruvate + H+ + Lipoamide -> S-Acetyldihydrolipoamide + CO2  (cytosol)
   Genes: asg:FB03_01215

20. Atp:L-Selenomethione S-Adenosyltransferase (rxn03264_c), EC 2.5.1.6
   H2O + ATP + Selenomethionine <-> Se-Adenosylselenomethionine + Phosphate + PPi + H+  (cytosol)
   Genes: asg:FB03_02365

21. Reduced-Riboflavin:Nad+ Oxidoreductase (rxn08521_c), EC 1.5.1.30, 1.5.1.41
   NADH + 2 H+ + Riboflavin <-> Reduced riboflavin + NAD  (cytosol)
   Genes: ljo:LJ_0548

22. Fadh2:Nad+ Oxidoreductase (rxn08458_c), EC 1.5.1.37
   NADH + FAD + H+ <-> NAD + FADH2  (cytosol)
   Genes: ljo:LJ_0548

23. precorrin-6Y C5,15-methyltransferase (decarboxylating) (rxn04051_c), EC 2.1.1.132
   Cobalt-precorrin 6B + 2 S-Adenosyl-L-methionine <-> Cobalt-precorrin 8 + CO2 + 2 S-Adenosyl-homocysteine + H+  (cytosol)
   Genes: sacd:HS1genome_0822

24. O3-Acetyl-L-serine acetate-lyase (adding hydrogen sulfide) (rxn33241_c), EC 2.5.1.47, 2.5.1.49
   H2S2O3 + O-Acetyl-L-serine + trdrd <-> Acetate + H+ + Sulfite + L-Cysteine + trdox  (cytosol)
   Genes: asg:FB03_00280 or asg:FB03_07980

25. Hydrogen Sulfide Nadp Oxidoreductase (rxn31408_c)
   3 H2O + NADP + H2S <-> NADPH + 5 H+ + Sulfite  (cytosol)

26. Protein biosynthesis (protein_rxn)
   0.05 L-Histidine + 0.5 L-Alanine + 0.25 L-Arginine + 0.5 L-Asparagine + 0.5 L-Aspartate + 0.05 L-Cysteine + 0.25 L-Glutamine + 0.5 L-Glutamate + 0.5 Glycine + 0.5 L-Isoleucine + 0.5 L-Leucine + 0.5 L-Lysine + 0.25 L-Methionine + 0.5 L-Phenylalanine + 0.25 L-Proline + 0.5 L-Serine + 0.5 L-Threonine + 0.05 L-Tryptophan + 0.25 L-Tyrosine + 0.5 L-Valine + H2O + 20 ATP -> Protein biosynthesis + 20 ADP + 20 Phosphate  (cytosol)

27. biotin carboxylase (rxn34708_c), EC 6.3.4.14
   ATP + H2CO3 + Holo-[carboxylase] <-> Carboxybiotin-carboxyl-carrier protein + ADP + Phosphate + H+  (cytosol)
   Genes: asg:FB03_03390

28. (S)-2-Acetolactate pyruvate-lyase (carboxylating) (rxn34626_c), EC 2.2.1.6
   2-Hydroxyethyl-ThPP + Pyruvate <-> TPP + (2S)-2-hydroxy-2-methyl-3-oxobutanoate  (cytosol)
   Genes: asg:FB03_08990 or asg:FB03_08995

29. (S)-2-Aceto-2-hydroxybutanoate pyruvate-lyase (carboxylating) (rxn31792_c), EC 2.2.1.6
   2-Oxobutyrate + 2-Hydroxyethyl-ThPP <-> TPP + 2-Aceto-2-hydroxybutanoate  (cytosol)
   Genes: asg:FB03_08990 or asg:FB03_08995

30. 2-Acetolactate pyruvate-lyase (carboxylating) (rxn33391_c), EC 2.2.1.6
   Pyruvate + 2-Hydroxyethyl-ThPP <-> TPP + ALCTT  (cytosol)
   Genes: asg:FB03_08990 or asg:FB03_08995

31. dTDPglucose 4-epimerase (rxn32605_c), EC 5.1.3.2
   dTDPglucose <-> dTDP-galactose  (cytosol)
   Genes: asg:FB03_08835 or cai:Caci_0994 or mka:MK0724

32. Udp Glucose Nad 6 Oxidoreductase (rxn31394_c)
   H2O + NAD + UDP-glucose -> UDPglucuronate + NADH + 4 H+  (cytosol)
   Genes: asg:FB03_04290

33. 2-dehydro-L-idonate:NADP+ 5-oxidoreductase (rxn15833_c), EC 1.1.1.274
   2-Dehydro-D-galactonate + NADP <-> 2,5-diketo-D-gluconate + NADPH + H+  (cytosol)
   Genes: raj:RA11412_1002 or asg:FB03_03680 or asg:FB03_01230 or asg:FB03_06435

34. tRNA-guanine:queuine tRNA-ribosyltransferase (rxn06485_c), EC 2.4.2.29
   Base Q + tRNA guanine <-> tRNA queuine + Guanine  (cytosol)
   Genes: asg:FB03_06285

35. GDP-mannose:GlcA-beta-(1->2)-D-Man-alpha-(1->3)-D-Glc-beta-(1->4)-D-Glc-alpha-1-diphospho-ditrans,octacis-undecaprenol 4-beta-mannosyltransferase (rxn16582_c), EC 2.4.1.251
   D-GlcA-beta-(1->2)-D-Man-alpha-(1->3)-D-Glc-beta-(1->4)-D-Glc-alpha-1-diphospho-ditrans,octacis-undecaprenol + GDP-mannose <-> D-Man-beta-(1,4)- GlcA-beta-(1,2)-D-Man-alpha-(1,3)-D-Glc-beta-(1,4)-Glc-alpha-1-diphosphoundecaprenol + GDP  (cytosol)
   Genes: mik:FOE78_04005

36. R05617_c (rxn31476_c)
   14 Farnesylfarnesylgeraniol + 37 1-4-Dihydroxy-2-naphthoate <-> 27 CO2 + 14 PPi + 135 H+ + 47 2dmmq7  (cytosol)
   Genes: asg:FB03_08175

37. NADH:(quinone-acceptor) oxidoreductase (rxn06429_c), EC 1.6.5.2
   Vitamin K + NADH + H+ <-> Reduced Vitamin K + NAD  (cytosol)
   Genes: emg:BBD33_11400

38. 4-(phosphonooxy)threonine:NAD oxidoreductase (rxn11663_c), EC 1.1.1.262
   NAD + 4-(Phosphonooxy)-threonine -> NADH + CO2 + 3-Amino-2-oxopropyl phosphate  (cytosol)
   Genes: rhj:HZY79_12550

39. 3'(2'),5'-BISPHOSPHATE-NUCLEOTIDASE-RXN (rxn32810_c), EC 3.1.3.7
   Adenosine 3-5-bisphosphate + H2O -> Phosphate + AMP  (cytosol)
   Genes: dal:Dalk_2742 or asg:FB03_03260

40. N-Acetylmuramoyl-Ala amidohydrolase (rxn02875_c), EC 3.5.1.28
   N-Acetylmuramoyl-Ala + H2O <-> N-Acetyl-D-muramoate + L-Alanine  (cytosol)
   Genes: sala:ESZ53_09815 or cth:Cthe_0605

41. Glucose 6-Phosphate Dehydrogenase (G6P-A) (rxn35355_c), EC 1.1.1.49
   NADP + 6-O-phosphonato-alpha-D-glucopyranose <-> NADPH + H+ + 6-phospho-D-glucono-1-5-lactone  (cytosol)
   Genes: asg:FB03_02060

42. rxn03282 (rxn03282_c), EC 1.1.1.1
   5beta-Cholestane-3alpha,7alpha,26-triol + NAD <-> 3alpha,7alpha-Dihydroxy-5beta-cholestan-26-al + NADH + H+  (cytosol)
   Genes: std:SPPN_10495

43. protoporphyrinogen oxidase anaerobic (rxn13893_c)
   ProtoporphyrinogenIX <-> 6 H+ + Protoporphyrin  (cytosol)

44. Protoporphyrinogen oxidase (rxn28460_c), EC 1.3.3.4
   3 O2 + 6 H+ + ProtoporphyrinogenIX <-> 6 H2O + Protoporphyrin  (cytosol)

45. protoporphyrinogen oxidase (anaerobic) (rxn09180_c), EC 1.3.3.4
   3 Fumarate + ProtoporphyrinogenIX <-> 3 Succinate + Protoporphyrin  (cytosol)

46. Deoxycytidine kinase (rxn38867_c), EC 2.7.1.74
   dGTP + Deoxycytidine <-> ADP + H+ + dCMP  (cytosol)

47. uricase (rxn09370_c), EC 1.7.3.3
   Urate + 2 H2O + O2 -> CO2 + H2O2 + Allantoin  (cytosol)

48. Phosphatidylglycerol synthase (n-C16:0) (rxn09111_c), EC 2.7.8.5
   CDP-1,2-dihexadecanoylglycerol + Glycerol-3-phosphate <-> Phosphatidylglycerophosphate dihexadecanoyl + CMP  (cytosol)

49. myristoyl-UDP-glucosyltransferase (monoglucosyl) (rxn10281_c)
   1,2-Diacyl-sn-glycerol ditetradecanoyl + UDP-glucose <-> Monoglucosyl-1,2 dimyristoylglycerol + UDP  (cytosol)

50. myristoyl-UDP-glucosyltransferase (diglucosyl) (rxn10272_c)
   UDP-glucose + Monoglucosyl-1,2 dimyristoylglycerol <-> Diglucosyl-1,2 dimyristoylglycerol + UDP  (cytosol)

51. Sodium Pump (rxn18910_c), EC 3.6.3.9, 7.2.2.l
   2 K+ [extracellular] + 3 Na+ [extracellular] + H2O [extracellular] + ATP [cytosol] <-> 2 K+ [cytosol] + 3 Na+ [cytosol] + ADP [cytosol] + Phosphate [cytosol] + H+ [cytosol]

52. Teichoic acid biosynthesis (teichoicacid_rxn)
   N-Acetyl-beta-D-mannosaminyl-1,4-N-acetyl-D- glucosaminyldiphosphoundecaprenol + CDPglycerol -> Teichoic acid + CMP  (cytosol)

53. Gram positive cell wall biosynthesis (GmPos_cellwall)
   0.05 Teichoic acid + 1.5 generic peptidoglycan (mass) -> Cell Wall polymer  (cytosol)

54. stearoyl-CoA desaturase (n-C18:0CoA -> n-C18:1CoA) (rxn09458_c)
   strcoa + NADPH + O2 + 2 H+ <-> 2 H2O + NADP + Octadecenoyl-CoA  (cytosol)

55. Fatty acid oxidation (double bond on even num. carbon), peroxisomal (rxn09468_c)
   Octadecenoyl-CoA + 8 H2O + 8 NAD + NADPH + 8 O2 + 8 CoA <-> 8 NADH + NADP + 9 Acetyl-CoA + 8 H2O2 + 8 H+  (cytosol)

56. Cofactor Pool (cofactor_rxn)
   0.005 Mn2+ + 0.005 BIOT + 0.005 PAN + 0.005 Pyridoxol + 0.005 Folate + 0.005 Nicotinamide + 0.005 ABEE + 0.005 Riboflavin + 0.005 Thiamin + 0.005 Co2+ + 0.005 Mg + 0.005 Na+ + 0.005 Ca2+ + 0.005 Fe2+ + 0.005 K+ + 0.005 Cl- + 0.005 Acetyl-CoA + 0.0005 CoA + 0.0005 FAD + 0.005 NAD + 0.005 NADH + 0.005 NADP + 0.005 NADPH + 0.005 ATP + 0.005 ADP + 0.5 Phosphate + 0.005 PPi + 0.005 GTP + 0.005 GDP -> Cofactor Pool  (cytosol)

57. 1,2-Dihydroxy-1,2-dihydrophenylacetyl-CoA Hydratase/Isomerase/Ketothiolase complex (rxn12772_c)
   1,2-Dihydroxy-1,2-dihydrophenylacetyl-CoA + 2 H2O + CoA <-> Acetyl-CoA + H+ + (3S)-3-Hydroxyadipyl-CoA + H2  (cytosol)

58. Phenylacetyl-CoA oxygenase/reductase (rxn12776_c)
   O2 + Phenylacetyl-CoA + H2 <-> 1,2-Dihydroxy-1,2-dihydrophenylacetyl-CoA  (cytosol)

59. rxn41598_c, EC 1.18.6.2
   40 H2O + 40 ATP + N2 + 12 Reduced-ferredoxins <-> 40 ADP + 40 Phosphate + 2 NH3 + 26 H+ + 3 H2 + 12 Oxidized-ferredoxins  (cytosol)

60. L-Arginine,NADPH:oxygen oxidoreductase (nitric-oxide-forming) (rxn00399_c), EC 1.14.13.39
   NADPH + 3 O2 + 2 L-Arginine -> 2 NO + 2 H2O + NADP + H+ + 2 Citrulline  (cytosol)

61. rxn40643_c, EC 1.14.14.47
   3 Reduced-flavodoxins + 4 O2 + 2 L-Arginine + 4 H+ <-> 3 Oxidized-flavodoxins + 4 H2O + 2 Citrulline + 2 NO  (cytosol)

62. Nitric Oxide,Nad(P)H:Oxygen Oxidoreductase (rxn20769_c), EC 1.14.12.17
   2 O2 + 2 NO + NADH-P-OR-NOP <-> H+ + 2 Nitrate + NAD(P)+  (cytosol)

63. Nitrite:Nitrite Oxidoreductase (rxn16597_c), EC 1.7.6.1
   3 Nitrite <-> H2O + H+ + Nitrate + 2 NO  (cytosol)

64. 4-Aminobenzoate Hydroxylase (rxn18920_c), EC 1.14.13.27
   O2 + 2 H+ + ABEE + NADH-P-OR-NOP <-> p-Aminophenol + H2O + CO2 + NAD(P)+  (cytosol)

65. rxn11036 (rxn11036_c)
   H2O + ATP + CO2 + Dimethylacryloyl-CoA -> 3-Methylglutaconyl-CoA + ADP + Phosphate + 2 H+  (cytosol)

66. Peptidoglycan synthesis (peptidoglycan_rxn)
   Undecaprenyl-diphospho-N-acetylmuramoyl-(N-acetylglucosamine)-L-alanyl-gamma-D-glutamyl-L-lysyl-D-alanyl-D-alanine + Undecaprenyl-diphospho-N-acetylmuramoyl--N-acetylglucosamine-L-ala-D-glu-meso-2-6-diaminopimeloyl-D-ala-D-ala + 4 ATP + H2O -> generic peptidoglycan (mass) + Bactoprenyl diphosphate + 0.5 D-Alanine + 4 ADP + 4 Phosphate  (cytosol)

67. nitrite oxidase (rxn14184_c)
   O2 + 2 Nitrite -> 2 H+ + 2 Nitrate  (cytosol)

68. rxn47121_c
   UTP + Deoxyadenosine <-> UDP + H+ + dAMP  (cytosol)

69. Deoxycytidine kinase (rxn38868_c), EC 2.7.1.74
   ATP + Deoxycytidine -> H+ + dCMP + dGDP  (cytosol)

70. Ctpreduct (rxn39247_c)
   H2O + dCTP + Ox-Thioredoxin <-> CTP + Red-Thioredoxin  (cytosol)

71. CTP:tRNA cytidylyltransferase (rxn16221_c), EC 2.7.7.72
   tRNA with a 3' cytidine + CTP <-> tRNA with a 3' CC + PPi + H+  (cytosol)
   Genes: chu:CHU_2535

72. ATP:tRNA adenylyltransferase (rxn16223_c), EC 2.7.7.72
   tRNA with a 3' CC + ATP <-> tRNA with a 3' CCA end + PPi + H+  (cytosol)
   Genes: chu:CHU_2535

73. RNA transcription (rna_rxn)
   0.5 CTP + 0.5 UTP + 2 ATP + 0.5 GTP + H2O -> RNA transcription + 2 ADP + 2 Phosphate + PPi  (cytosol)

74. CDP-diacylglycerol synthetase (n-C14:0) (rxn08307_c), EC 2.7.7.41
   1,2-ditetradecanoyl-sn-glycerol 3-phosphate + CTP <-> CDP-1,2-ditetradecanoylglycerol + PPi + H+  (cytosol)

75. Phosphatidylglycerol synthase (n-C14:0) (rxn09109_c), EC 2.7.8.5
   Glycerol-3-phosphate + CDP-1,2-ditetradecanoylglycerol <-> Phosphatidylglycerophosphate ditetradecanoyl + CMP  (cytosol)

76. diacylglycerol kinase (n-C14:0) (rxn08295_c), EC 2.7.1.107
   ATP + 1,2-Diacyl-sn-glycerol ditetradecanoyl <-> ADP + 1,2-ditetradecanoyl-sn-glycerol 3-phosphate  (cytosol)

77. 1-tetradecanoyl-sn-glycerol 3-phosphate O-acyltransferase (n-C14:0) (rxn08084_c), EC 2.3.1.51
   1-tetradecanoyl-sn-glycerol 3-phosphate + H+ + Myristoyl-ACP <-> 1,2-ditetradecanoyl-sn-glycerol 3-phosphate + ACP  (cytosol)

78. glycerol-3-phosphate acyltransferase (C14:0) (rxn08547_c), EC 2.3.1.15
   Glycerol-3-phosphate + Myristoyl-ACP <-> ACP + 1-tetradecanoyl-sn-glycerol 3-phosphate  (cytosol)

79. NAD kinase (dTTP) (rxn10060_c), EC 2.7.1.23
   NAD + TTP <-> NADP + H+ + dTDP  (cytosol)

80. Utp-Monosaccharide-1-Phosphate Uridylyltransferase (rxn35670_c), EC 2.7.7.64
   UTP + N-Acetyl-D-glucosamine1-phosphate <-> PPi + UDP-N-acetyl-D-mannosamine  (cytosol)

81. Glycerol-3-Phosphate: Acyl-Coa Acyltransferase (16:0) (rxn10202_c), EC 2.3.1.15
   H+ + Glycerol-3-phosphate + Palmitoyl-CoA <-> 1-hexadecanoyl-sn-glycerol 3-phosphate + CoA  (cytosol)

82. palmitoyl-1-acylglycerol-3-phosphate O-acyltransferase (rxn10211_c), EC 2.3.1.51
   Palmitoyl-CoA + 1-hexadecanoyl-sn-glycerol 3-phosphate <-> 1,2-dihexadecanoyl-sn-glycerol 3-phosphate + CoA  (cytosol)

83. diacylglycerol kinase (n-C16:0) (rxn34879_c), EC 2.7.1.107
   ATP + 1,2-Diacyl-sn-glycerol dihexadecanoyl <-> ADP + 1,2-dihexadecanoyl-sn-glycerol 3-phosphate  (cytosol)

84. CDP-Diacylglycerol pyrophostatase (n-C16:0) (rxn08202_c), EC 3.6.1.26
   CDP-1,2-dihexadecanoylglycerol + H2O <-> CMP + H+ + 1,2-dihexadecanoyl-sn-glycerol 3-phosphate  (cytosol)

85. palmitoyl-UDP-glucosyltransferase (monoglucosyl) (rxn10280_c)
   1,2-Diacyl-sn-glycerol dihexadecanoyl + UDP-glucose <-> UDP + Monoglucosyl-1,2 dipalmitoylglycerol  (cytosol)

86. palmitoyl-UDP-glucosyltransferase (diglucosyl) (rxn10271_c)
   Monoglucosyl-1,2 dipalmitoylglycerol + UDP-glucose <-> Diglucosyl-1,2 dipalmitoylglycerol + UDP  (cytosol)

87. DNA replication (dna_rxn)
   dATP + 0.5 dCTP + TTP + 0.5 dGTP + 4 ATP + H2O -> DNA replication + 4 ADP + 4 Phosphate + PPi  (cytosol)

Genes: slac:SKTS_23530, awa:AA650_14330, pcay:FRD00_28285, bsed:DN745_08300, bmx:BMS_2753, dma:DMR_39180, cbot:ATE48_17810, mbu:Mbur_1899, pht:BLM14_10260, din:Selin_2550, alus:STSP2_00020, brad:BF49_4252, nmv:NITMOv2_0338, pcay:FRD00_13355, abq:ABAZ39_06030, asg:FB03_01115, asg:FB03_04480, asg:FB03_00725, asg:FB03_08705, now:GBF35_11770, psei:GCE65_08370, noa:BKM31_32915, asg:FB03_08570, gma:AciX8_2697, arca:HC352_02695, xbc:ELE36_18650, asg:FB03_04695, lagg:B0E33_10030, asg:FB03_07940, vei:Veis_0353, mro:MROS_1678, pacd:EGX94_02510, asg:FB03_06380, asg:FB03_01315, asg:FB03_02365, ljo:LJ_0548, sacd:HS1genome_0822, asg:FB03_00280, asg:FB03_07980, asg:FB03_03390, asg:FB03_08990, asg:FB03_08995, asg:FB03_08835, cai:Caci_0994, mka:MK0724, asg:FB03_04290, raj:RA11412_1002, asg:FB03_03680, asg:FB03_01230, asg:FB03_06435, asg:FB03_06285, mik:FOE78_04005, asg:FB03_08175, chu:CHU_2535, emg:BBD33_11400, rhj:HZY79_12550, dal:Dalk_2742, asg:FB03_03260, asg:FB03_01215, sala:ESZ53_09815, cth:Cthe_0605, asg:FB03_02060, std:SPPN_10495